SRR9206290.asm1 (Gibbons-Lab/2021_microbiome_course_data): Valine, leucine, and isoleucine metabolism
Organism: an organism or community that the file does not name
21 reactions and 21 genes.
The model file names no subsystems; reactions are grouped by the subsystem or pathway that their identifiers have in BiGG, VMH, KEGG or MetaCyc, so a group may be only a fragment of its pathway.

1. Dihydroxy-acid dehydratase (2,3-dihydroxy-3-methylbutanoate), EC 4.2.1.9
   (R)-2,3-Dihydroxy-3-methylbutanoate => 3-Methyl-2-oxobutanoate + H2O  (cytosol)
   Genes: k141_70_57
   Rhea 24809, 24810; KEGG R04441; MetaNetX MNXR97358

2. 2-isopropylmalate synthase, EC 2.3.3.13
   3-Methyl-2-oxobutanoate + Acetyl-CoA + H2O => 3-Carboxy-3-hydroxy-4-methylpentanoate + Coenzyme A + H+  (cytosol)
   Genes: k141_67_55 or k141_67_58
   Rhea 21524, 21525; KEGG R01213; MetaNetX MNXR100879

3. 2-isopropylmalate hydratase, EC 4.2.1.33
   2-Isopropylmaleate + H2O <=> 3-Carboxy-3-hydroxy-4-methylpentanoate  (cytosol)
   Genes: k141_67_56 or k141_67_57 or (k141_67_56 and k141_67_57)
   Rhea 16293, 16294; KEGG R03968; MetaNetX MNXR100826

4. Valine transaminase, EC 2.6.1.42, 2.6.1.6
   2-Oxoglutarate + L-Valine <=> 3-Methyl-2-oxobutanoate + L-Glutamate  (cytosol)
   Genes: k141_105_29 or k141_37_59
   Rhea 24813, 24814; KEGG R01214; MetaNetX MNXR96230

5. Valine-pyruvate aminotransferase, EC 2.6.1.66
   3-Methyl-2-oxobutanoate + L-Alanine <=> Pyruvate + L-Valine  (cytosol)
   Genes: k141_125_32
   Rhea 22912, 22913; KEGG R01215; MetaNetX MNXR105217

6. 2-aceto-2-hydroxybutanoate synthase, EC 2.2.1.6
   2-Oxobutanoate + H+ + Pyruvate => (S)-2-Aceto-2-hydroxybutanoate + CO2  (cytosol)
   Genes: k141_107_21 or k141_67_18 or k141_70_58 or k141_71_48 or (k141_67_18 and k141_71_48) or (k141_70_58 and k141_71_48)
   Rhea 27654, 27655; KEGG R08648; MetaNetX MNXR95260

7. Ketol-acid reductoisomerase (2-Acetolactate), EC 1.1.1.86
   (S)-2-Aceto-2-hydroxybutanoate + H+ + Nicotinamide adenine dinucleotide phosphate - reduced <=> (R)-2,3-Dihydroxy-3-methylpentanoate + Nicotinamide adenine dinucleotide phosphate  (cytosol)
   Genes: k141_70_61
   Rhea 13493, 13494; MetaNetX MNXR100902

8. Dihydroxy-acid dehydratase (2,3-dihydroxy-3-methylpentanoate), EC 4.2.1.9
   (R)-2,3-Dihydroxy-3-methylpentanoate => (S)-3-Methyl-2-oxopentanoate + H2O  (cytosol)
   Genes: k141_70_57
   Rhea 27694, 27695; KEGG R05070; MetaNetX MNXR97359

9. Isoleucine transaminase, EC 2.6.1.42
   2-Oxoglutarate + L-Isoleucine <=> (S)-3-Methyl-2-oxopentanoate + L-Glutamate  (cytosol)
   Genes: k141_37_59
   Rhea 24801, 24802; KEGG R02199; MetaNetX MNXR96228

10. Leucine transaminase, EC 2.6.1.42, 2.6.1.6, 2.6.1.67
   2-Oxoglutarate + L-Leucine <=> 4-Methyl-2-oxopentanoate + L-Glutamate  (cytosol)
   Genes: k141_37_59
   Rhea 18321, 18322; KEGG R01090; MetaNetX MNXR96229

11. Leucine transaminase (irreversible), EC 2.6.1.42, 2.6.1.6, 2.6.1.67
   4-Methyl-2-oxopentanoate + L-Glutamate => 2-Oxoglutarate + L-Leucine  (cytosol)
   Genes: k141_37_101
   Rhea 18321, 18322; KEGG R01090; MetaNetX MNXR96229

12. Acetolactate synthase, EC 2.2.1.6
   H+ + 2 Pyruvate => (S)-2-Acetolactate + CO2  (cytosol)
   Genes: k141_107_21 or k141_67_18 or k141_70_58 or k141_71_48 or (k141_67_18 and k141_71_48) or (k141_70_58 and k141_71_48)
   Rhea 25249, 25250; KEGG R00226; MetaNetX MNXR95271

13. Ketol-acid reductoisomerase (2,3-dihydroxy-3-methylbutanoate), EC 1.1.1.383, 1.1.1.86
   (R)-2,3-Dihydroxy-3-methylbutanoate + Nicotinamide adenine dinucleotide phosphate <=> (S)-2-Acetolactate + H+ + Nicotinamide adenine dinucleotide phosphate - reduced  (cytosol)
   Genes: k141_70_61
   Rhea 22068, 22069; KEGG R04439; MetaNetX MNXR97523

14. IBHH
   2 methylbutyraldehyde + Nicotinamide adenine dinucleotide - reduced <=> H+ + Isobutanol + Nicotinamide adenine dinucleotide  (cytosol)
   Genes: k141_131_28

15. 3-isopropylmalate dehydrogenase, EC 1.1.1.85
   3-Carboxy-2-hydroxy-4-methylpentanoate + Nicotinamide adenine dinucleotide => 3-Carboxy-4-methyl-2-oxopentanoate + H+ + Nicotinamide adenine dinucleotide - reduced  (cytosol)
   Genes: k141_67_54 or k141_70_64
   Rhea 10892, 10893; KEGG R04426; MetaNetX MNXR100878

16. 2-Oxo-4-methyl-3-carboxypentanoate decarboxylation, EC 1.1.1.85
   3-Carboxy-4-methyl-2-oxopentanoate + H+ => 4-Methyl-2-oxopentanoate + CO2  (cytosol)
   Genes: k141_67_54 or k141_70_64 (can also be spontaneous)
   Rhea 25078, 25079; KEGG R01652; MetaNetX MNXR102180

17. 3-isopropylmalate dehydratase, EC 4.2.1.33
   3-Carboxy-2-hydroxy-4-methylpentanoate <=> 2-Isopropylmaleate + H2O  (cytosol)
   Genes: k141_67_56 or k141_67_57 or (k141_67_56 and k141_67_57)
   Rhea 10676, 10677; KEGG R04001; MetaNetX MNXR100827

18. Isovaleryl CoA synthetase
   3-Methylbutanoic acid + ATP + Coenzyme A => AMP + Isovaleryl-CoA + Diphosphate  (cytosol)
   Genes: k141_111_23

19. MB2CFO
   Flavin adenine dinucleotide oxidized + 2-methylbutanoyl-CoA => Trans-2-Methylbut-2-enoyl-CoA + Flavin adenine dinucleotide reduced + 4 H+  (cytosol)
   Genes: k141_67_3

20. L-threonine deaminase, EC 4.3.1.19
   L-Threonine => 2-Oxobutanoate + Ammonium  (cytosol)
   Genes: k141_15_4 or k141_21_20 or k141_70_58
   Rhea 22108, 22109; KEGG R00996; MetaNetX MNXR104714

21. Isoleucine biosynthesi step i
   2-Oxobutanoate + Hydroxy ethyl Thiamin diphosphate => (S)-2-Aceto-2-hydroxybutanoate + Thiamine diphosphate  (cytosol)
   Genes: k141_70_58
   MetaNetX MNXR105294